# Vitamin B6 metabolism - Helicobacter pylori OK310
KEGG pathway hpyl00750
Organism: Helicobacter pylori OK310 (Prokaryotes > Bacteria > Campylobacterota > Helicobacter)
The steps and any description are KEGG's general ones. This genome's genes are matched to them by orthology.
Class: Metabolism > Metabolism of cofactors and vitamins

[Reactions]
* O-Phospho-4-hydroxy-L-threonine => 2-Amino-3-oxo-4-phosphonooxybutyrate. O-Phospho-4-hydroxy-L-threonine + NAD+ <=> 2-Amino-3-oxo-4-phosphonooxybutyrate + NADH + H+ (R05681, EC 1.1.1.262). Catalysed by 4-hydroxythreonine-4-phosphate dehydrogenase: pdxA (HPOK310_1488).
* 2-Amino-3-oxo-4-phosphonooxybutyrate => 3-Amino-2-oxopropyl phosphate. 2-Amino-3-oxo-4-phosphonooxybutyrate <=> 3-Amino-2-oxopropyl phosphate + CO2 (R07406, EC 1.1.1.262). Catalysed by 4-hydroxythreonine-4-phosphate dehydrogenase: pdxA.
* 3-Amino-2-oxopropyl phosphate => Pyridoxine phosphate. 3-Amino-2-oxopropyl phosphate + 1-Deoxy-D-xylulose 5-phosphate <=> Pyridoxine phosphate + Orthophosphate + 2 H2O (R05838, EC 2.6.99.2). Catalysed by pyridoxine 5-phosphate synthase: pdxJ (HPOK310_1487).
* O-Phospho-4-hydroxy-L-threonine => 4-Hydroxy-L-threonine. O-Phospho-4-hydroxy-L-threonine + H2O <=> 4-Hydroxy-L-threonine + Orthophosphate (R05086, EC 4.2.3.1). Catalysed by threonine synthase: thrC (HPOK310_0110).
